# Biosynthesis of cofactors - Brucella canis SVA13 (part 2 of 2)
KEGG pathway bcas01240
Organism: Brucella canis SVA13 (Prokaryotes > Bacteria > Alphaproteobacteria > Brucella)
Projected from a reference pathway through KEGG orthologs, so not all of it need apply to this organism.

Riboflavin biosynthesis, plants and bacteria, GTP => riboflavin/FMN/FAD (module M00125, partly present)
(5) New starting compound: D-Ribulose 5-phosphate => L-3,4-Dihydroxybutan-2-one 4-phosphate. D-Ribulose 5-phosphate <=> L-3,4-Dihydroxybutan-2-one 4-phosphate + Formate (R07281, EC 4.1.99.12). Catalysed by 3,4-dihydroxy 2-butanone 4-phosphate synthase / GTP cyclohydrolase II: DA85_02045.
(6) 5-Amino-6-(1-D-ribitylamino)uracil + L-3,4-Dihydroxybutan-2-one 4-phosphate => 6,7-Dimethyl-8-(D-ribityl)lumazine. 5-Amino-6-(1-D-ribitylamino)uracil + L-3,4-Dihydroxybutan-2-one 4-phosphate <=> 6,7-Dimethyl-8-(D-ribityl)lumazine + 2 H2O + Orthophosphate (R04457, EC 2.5.1.78). Catalysed by 6,7-dimethyl-8-ribityllumazine synthase: DA85_03650, DA85_13795.
(7) 6,7-Dimethyl-8-(D-ribityl)lumazine => Riboflavin. 2 6,7-Dimethyl-8-(D-ribityl)lumazine <=> Riboflavin + 5-Amino-6-(1-D-ribitylamino)uracil (R00066, EC 2.5.1.9). Catalysed by riboflavin synthase: DA85_03645.
(8) Riboflavin => FMN. ATP + Riboflavin <=> ADP + FMN (R00549, EC 2.7.1.26). Catalysed by riboflavin kinase / FMN adenylyltransferase: DA85_11450.
(9) FMN => FAD. ATP + FMN <=> Diphosphate + FAD (R00161, EC 2.7.7.2). Catalysed by riboflavin kinase / FMN adenylyltransferase: DA85_11450.

Pimeloyl-ACP biosynthesis, BioC-BioH pathway, malonyl-ACP => pimeloyl-ACP (module M00572, partly present)
(1) Malonyl-[acyl-carrier protein] => Malonyl-[acp] methyl ester. Reaction R09543. No gene is listed for this step.
(2) Malonyl-[acp] methyl ester => 3-Ketoglutaryl-[acp] methyl ester. Malonyl-[acp] methyl ester + Malonyl-[acyl-carrier protein] <=> 3-Ketoglutaryl-[acp] methyl ester + CO2 + Acyl-carrier protein (R10115, EC 2.3.1.179, 2.3.1.41). Catalysed by 3-oxoacyl-[acyl-carrier-protein] synthase I: DA85_10440; 3-oxoacyl-[acyl-carrier-protein] synthase II: DA85_02195, DA85_04055, DA85_04060.
(3) 3-Ketoglutaryl-[acp] methyl ester => 3-Hydroxyglutaryl-[acp] methyl ester. 3-Ketoglutaryl-[acp] methyl ester + NADPH + H+ <=> 3-Hydroxyglutaryl-[acp] methyl ester + NADP+ (R10116, EC 1.1.1.100). Catalysed by 3-oxoacyl-[acyl-carrier protein] reductase: DA85_02185, DA85_09815, DA85_10675, DA85_12375, fabG (DA85_14180), fabG (DA85_15345).
(4) 3-Hydroxyglutaryl-[acp] methyl ester => Enoylglutaryl-[acp] methyl ester. 3-Hydroxyglutaryl-[acp] methyl ester <=> Enoylglutaryl-[acp] methyl ester + H2O (R10117, EC 4.2.1.59). Catalysed by 3-hydroxyacyl-[acyl-carrier-protein] dehydratase: DA85_05510.
(5) Enoylglutaryl-[acp] methyl ester => Glutaryl-[acp] methyl ester. Enoylglutaryl-[acp] methyl ester + NADPH + H+ <=> Glutaryl-[acp] methyl ester + NADP+ (R10118, EC 1.3.1.10). Catalysed by enoyl-[acyl-carrier protein] reductase I: DA85_02005, DA85_10435.
(6) Glutaryl-[acp] methyl ester => 3-Ketopimeloyl-[acp] methyl ester. Glutaryl-[acp] methyl ester + Malonyl-[acyl-carrier protein] <=> 3-Ketopimeloyl-[acp] methyl ester + CO2 + Acyl-carrier protein (R10119, EC 2.3.1.179, 2.3.1.41). Catalysed by 3-oxoacyl-[acyl-carrier-protein] synthase I: DA85_10440; 3-oxoacyl-[acyl-carrier-protein] synthase II: DA85_02195, DA85_04055, DA85_04060.
(7) 3-Ketopimeloyl-[acp] methyl ester => 3-Hydroxypimeloyl-[acp] methyl ester. 3-Ketopimeloyl-[acp] methyl ester + NADPH + H+ <=> 3-Hydroxypimeloyl-[acp] methyl ester + NADP+ (R10120, EC 1.1.1.100). Catalysed by 3-oxoacyl-[acyl-carrier protein] reductase: DA85_02185, DA85_09815, DA85_10675, DA85_12375, fabG.
(8) 3-Hydroxypimeloyl-[acp] methyl ester => Enoylpimeloyl-[acp] methyl ester. 3-Hydroxypimeloyl-[acp] methyl ester <=> Enoylpimeloyl-[acp] methyl ester + H2O (R10121, EC 4.2.1.59). Catalysed by 3-hydroxyacyl-[acyl-carrier-protein] dehydratase: DA85_05510.
(9) Enoylpimeloyl-[acp] methyl ester => Pimeloyl-[acyl-carrier protein] methyl ester. Enoylpimeloyl-[acp] methyl ester + NADPH + H+ <=> Pimeloyl-[acyl-carrier protein] methyl ester + NADP+ (R10122, EC 1.3.1.10). Catalysed by enoyl-[acyl-carrier protein] reductase I: DA85_02005, DA85_10435.
(10) Pimeloyl-[acyl-carrier protein] methyl ester => Pimeloyl-[acyl-carrier protein]. Reaction R09725. No gene is listed for this step.

Ubiquinone biosynthesis, O2-independent, prokaryotes, chorismate (+ polyprenyl-PP) => ubiquinol (module M00989, partly present)
(1) Chorismate <=> 4-Hydroxybenzoate. Reaction R01302. No gene is listed for this step.
(2) 4-Hydroxybenzoate + all-trans-Polyprenyl diphosphate => 4-Hydroxy-3-polyprenylbenzoate. all-trans-Polyprenyl diphosphate + 4-Hydroxybenzoate <=> 4-Hydroxy-3-polyprenylbenzoate + Diphosphate (R05000, EC 2.5.1.39). Catalysed by 4-hydroxybenzoate polyprenyltransferase: ubiA (DA85_01985).
(3) 4-Hydroxy-3-polyprenylbenzoate => 2-Polyprenylphenol. 2-Polyprenylphenol + CO2 <=> 4-Hydroxy-3-polyprenylbenzoate (R04985, EC 4.1.1.98). Catalysed by 4-hydroxy-3-polyprenylbenzoate decarboxylase: DA85_11900; flavin prenyltransferase: DA85_11905.
(4) 2-Polyprenylphenol => 2-Polyprenyl-6-hydroxyphenol. 2-Polyprenylphenol + Prephenate + Acceptor <=> 2-Polyprenyl-6-hydroxyphenol + Phenylpyruvate + CO2 + Reduced acceptor (R13439, EC 1.97.1.15). Catalysed by 2-(all-trans-polyprenyl)phenol 6-hydroxylase (prephenate) UbiU: DA85_11890; 2-(all-trans-polyprenyl)phenol 6-hydroxylase (prephenate) UbiV: DA85_11885.
(5) 2-Polyprenyl-6-hydroxyphenol => 2-Polyprenyl-6-methoxyphenol. 2-Polyprenyl-6-hydroxyphenol + S-Adenosyl-L-methionine <=> 2-Polyprenyl-6-methoxyphenol + S-Adenosyl-L-homocysteine (R08769, EC 2.1.1.222). Catalysed by 2-polyprenyl-6-hydroxyphenyl methylase / 3-demethylubiquinone-9 3-methyltransferase: DA85_08995.
(6) 2-Polyprenyl-6-methoxyphenol => 2-Methoxy-6-all-trans-polyprenyl-1,4-benzoquinol. 2-Polyprenyl-6-methoxyphenol + Prephenate + Acceptor <=> 2-Methoxy-6-all-trans-polyprenyl-1,4-benzoquinol + Phenylpyruvate + CO2 + Reduced acceptor (R13440, EC 1.97.1.15). Catalysed by 2-(all-trans-polyprenyl)phenol 6-hydroxylase (prephenate) UbiU: DA85_11890; 2-(all-trans-polyprenyl)phenol 6-hydroxylase (prephenate) UbiV: DA85_11885.
(7) 2-Methoxy-6-all-trans-polyprenyl-1,4-benzoquinol => 5-Methoxy-2-methyl-3-(all-trans-polyprenyl)benzene-1,4-diol. S-Adenosyl-L-methionine + 2-Methoxy-6-all-trans-polyprenyl-1,4-benzoquinol <=> S-Adenosyl-L-homocysteine + 5-Methoxy-2-methyl-3-(all-trans-polyprenyl)benzene-1,4-diol (R09737, EC 2.1.1.201). Catalysed by demethylmenaquinone methyltransferase / 2-methoxy-6-polyprenyl-1,4-benzoquinol methylase: DA85_15605.
(8) 5-Methoxy-2-methyl-3-(all-trans-polyprenyl)benzene-1,4-diol => 3-Demethylubiquinol. 5-Methoxy-2-methyl-3-(all-trans-polyprenyl)benzene-1,4-diol + Prephenate + Acceptor <=> 3-Demethylubiquinol + Phenylpyruvate + CO2 + Reduced acceptor (R13441, EC 1.97.1.15). Catalysed by 2-(all-trans-polyprenyl)phenol 6-hydroxylase (prephenate) UbiU: DA85_11890; 2-(all-trans-polyprenyl)phenol 6-hydroxylase (prephenate) UbiV: DA85_11885.
(9) 3-Demethylubiquinol => Ubiquinol. S-Adenosyl-L-methionine + 3-Demethylubiquinol <=> S-Adenosyl-L-homocysteine + Ubiquinol (R12657, EC 2.1.1.64). Catalysed by 2-polyprenyl-6-hydroxyphenyl methylase / 3-demethylubiquinone-9 3-methyltransferase: DA85_08995.

De novo pyrimidine biosynthesis, glutamine (+ PRPP) => UMP (module M00051, partly present)
(1) L-Glutamine => Carbamoyl phosphate. 2 ATP + L-Glutamine + HCO3- + H2O <=> 2 ADP + Orthophosphate + L-Glutamate + Carbamoyl phosphate (R00575, EC 6.3.5.5). Catalysed by carbamoyl-phosphate synthase large subunit: DA85_07130; carbamoyl-phosphate synthase small subunit: DA85_07110.
(2) Carbamoyl phosphate => N-Carbamoyl-L-aspartate. Carbamoyl phosphate + L-Aspartate <=> Orthophosphate + N-Carbamoyl-L-aspartate (R01397, EC 2.1.3.2). Catalysed by aspartate carbamoyltransferase catalytic subunit: pyrB (DA85_13365).
(3) N-Carbamoyl-L-aspartate => (S)-Dihydroorotate. (S)-Dihydroorotate + H2O <=> N-Carbamoyl-L-aspartate (R01993, EC 3.5.2.3). Catalysed by dihydroorotase: DA85_03170, DA85_13370.
(4) (S)-Dihydroorotate => Orotate. (S)-Dihydroorotate + Quinone <=> Orotate + Hydroquinone (R01868, EC 1.3.5.2). Catalysed by dihydroorotate dehydrogenase: DA85_01530.
(5) Orotate + 5-Phospho-alpha-D-ribose 1-diphosphate => Orotidine 5'-phosphate. Orotidine 5'-phosphate + Diphosphate <=> Orotate + 5-Phospho-alpha-D-ribose 1-diphosphate (R01870, EC 2.4.2.10). Catalysed by orotate phosphoribosyltransferase: DA85_03095.
(6) Orotidine 5'-phosphate => UMP. Orotidine 5'-phosphate <=> UMP + CO2 (R00965, EC 4.1.1.23). Catalysed by orotidine-5'-phosphate decarboxylase: DA85_10240.

Pyridoxal phosphate biosynthesis, erythrose-4P => pyridoxal-P (module M00124, partly present)
(1) D-Erythrose 4-phosphate <=> 4-Phospho-D-erythronate. Reaction R01825. No gene is listed for this step.
(2) 4-Phospho-D-erythronate <=> 2-Oxo-3-hydroxy-4-phosphobutanoate. Reaction R04210. No gene is listed for this step.
(3) 2-Oxo-3-hydroxy-4-phosphobutanoate <=> O-Phospho-4-hydroxy-L-threonine. O-Phospho-4-hydroxy-L-threonine + 2-Oxoglutarate <=> 2-Oxo-3-hydroxy-4-phosphobutanoate + L-Glutamate (R05085, EC 2.6.1.52). Catalysed by phosphoserine aminotransferase: DA85_08125.
(4) O-Phospho-4-hydroxy-L-threonine => 2-Amino-3-oxo-4-phosphonooxybutyrate. O-Phospho-4-hydroxy-L-threonine + NAD+ <=> 2-Amino-3-oxo-4-phosphonooxybutyrate + NADH + H+ (R05681, EC 1.1.1.262). Catalysed by 4-hydroxythreonine-4-phosphate dehydrogenase: DA85_03240.
(5) 2-Amino-3-oxo-4-phosphonooxybutyrate => 3-Amino-2-oxopropyl phosphate. 2-Amino-3-oxo-4-phosphonooxybutyrate <=> 3-Amino-2-oxopropyl phosphate + CO2 (R07406, EC 1.1.1.262). Catalysed by 4-hydroxythreonine-4-phosphate dehydrogenase: DA85_03240.
(6) 3-Amino-2-oxopropyl phosphate => Pyridoxine phosphate. 3-Amino-2-oxopropyl phosphate + 1-Deoxy-D-xylulose 5-phosphate <=> Pyridoxine phosphate + Orthophosphate + 2 H2O (R05838, EC 2.6.99.2). Catalysed by pyridoxine 5-phosphate synthase: DA85_06635.
(7) Pyridoxine phosphate => Pyridoxal phosphate. Pyridoxine phosphate + Oxygen <=> Hydrogen peroxide + Pyridoxal phosphate (R00278, EC 1.4.3.5). Catalysed by pyridoxamine 5'-phosphate oxidase: DA85_01990.

C1-unit interconversion, prokaryotes (module M00140, partly present)
(1) Tetrahydrofolate => 5,10-Methylenetetrahydrofolate. 5,10-Methylenetetrahydrofolate + Glycine + H2O <=> Tetrahydrofolate + L-Serine (R00945, EC 2.1.2.1). Catalysed by glycine hydroxymethyltransferase: glyA (DA85_03630).
(2) 5,10-Methylenetetrahydrofolate <=> 5,10-Methenyltetrahydrofolate. 5,10-Methylenetetrahydrofolate + NADP+ <=> 5,10-Methenyltetrahydrofolate + NADPH (R01220, EC 1.5.1.5). Catalysed by methylenetetrahydrofolate dehydrogenase (NADP+) / methenyltetrahydrofolate cyclohydrolase: DA85_14200.
(3) 5,10-Methenyltetrahydrofolate <=> 10-Formyltetrahydrofolate. 5,10-Methenyltetrahydrofolate + H2O <=> 10-Formyltetrahydrofolate + H+ (R01655, EC 3.5.4.9). Catalysed by methylenetetrahydrofolate dehydrogenase (NADP+) / methenyltetrahydrofolate cyclohydrolase: DA85_14200.
(4) 10-Formyltetrahydrofolate => Tetrahydrofolate. Reaction R00943. No gene is listed for this step.

Pantothenate biosynthesis, valine/L-aspartate => pantothenate (module M00119, partly present)
(1) L-Valine <=> 3-Methyl-2-oxobutanoic acid. L-Valine + 2-Oxoglutarate <=> 3-Methyl-2-oxobutanoic acid + L-Glutamate (R01214, EC 2.6.1.42). Catalysed by branched-chain amino acid aminotransferase: DA85_13680.
(2) 3-Methyl-2-oxobutanoic acid => 2-Dehydropantoate. 5,10-Methylenetetrahydrofolate + 3-Methyl-2-oxobutanoic acid + H2O <=> Tetrahydrofolate + 2-Dehydropantoate (R01226, EC 2.1.2.11). Catalysed by 3-methyl-2-oxobutanoate hydroxymethyltransferase: DA85_01615.
(3) 2-Dehydropantoate => (R)-Pantoate. Reaction R02472. No gene is listed for this step.
(4) New starting compound: L-Aspartate => beta-Alanine. Reaction R00489. No gene is listed for this step.
(5) (R)-Pantoate + beta-Alanine => Pantothenate. ATP + (R)-Pantoate + beta-Alanine <=> AMP + Diphosphate + Pantothenate (R02473, EC 6.3.2.1). Catalysed by pantoate--beta-alanine ligase: DA85_01610.

Further reactions
1-Deoxy-D-xylulose 5-phosphate + Iminoglycine + Thiocarboxy-[sulfur-carrier protein] => 2-[(2R,5Z)-2-Carboxy-4-methylthiazol-5(2H)-ylidene]ethyl phosphate. 1-Deoxy-D-xylulose 5-phosphate + Iminoglycine + Thiocarboxy-[sulfur-carrier protein] <=> 2-[(2R,5Z)-2-Carboxy-4-methylthiazol-5(2H)-ylidene]ethyl phosphate + Sulfur-carrier protein + 2 H2O (R10247, EC 2.8.1.10). Catalysed by thiazole synthase: DA85_01040.
4-Amino-2-methyl-5-(phosphooxymethyl)pyrimidine => 4-Amino-5-hydroxymethyl-2-methylpyrimidine diphosphate. ATP + 4-Amino-2-methyl-5-(phosphooxymethyl)pyrimidine <=> ADP + 4-Amino-5-hydroxymethyl-2-methylpyrimidine diphosphate (R04509, EC 2.7.4.7). Catalysed by hydroxymethylpyrimidine/phosphomethylpyrimidine kinase: DA85_01055.
4-Amino-5-hydroxymethyl-2-methylpyrimidine diphosphate + 2-(2-Carboxy-4-methylthiazol-5-yl)ethyl phosphate => Thiamin monophosphate. 4-Amino-5-hydroxymethyl-2-methylpyrimidine diphosphate + 2-(2-Carboxy-4-methylthiazol-5-yl)ethyl phosphate <=> Thiamin monophosphate + Diphosphate + CO2 (R10712, EC 2.5.1.3). Catalysed by thiamine-phosphate pyrophosphorylase: DA85_01035, DA85_08220.
Demethylmenaquinol => Menaquinol. Demethylmenaquinol + S-Adenosyl-L-methionine <=> Menaquinol + S-Adenosyl-L-homocysteine (R09736, EC 2.1.1.163). Catalysed by demethylmenaquinone methyltransferase / 2-methoxy-6-polyprenyl-1,4-benzoquinol methylase: DA85_15605.
2-Polyprenyl-6-methoxyphenol => 2-Methoxy-6-all-trans-polyprenyl-1,4-benzoquinol. 2-Polyprenyl-6-methoxyphenol + Oxygen <=> 2-Methoxy-6-all-trans-polyprenyl-1,4-benzoquinol + H2O (R12658, EC 1.14.13.-). Catalysed by 2-octaprenyl-6-methoxyphenol hydroxylase: DA85_09115, DA85_13230.
Coproporphyrin III => Fe-coproporphyrin III. Fe-coproporphyrin III + 2 H+ <=> Coproporphyrin III + Fe2+ (R11329, EC 4.99.1.9). Catalysed by protoporphyrin/coproporphyrin ferrochelatase: hemH.
Nicotinate D-ribonucleotide => Deamino-NAD+. ATP + Nicotinate D-ribonucleotide <=> Diphosphate + Deamino-NAD+ (R03005, EC 2.7.7.18). Catalysed by nicotinate-nucleotide adenylyltransferase: DA85_08830.
Deamino-NAD+ => NAD+. ATP + Deamino-NAD+ + Ammonia <=> AMP + Diphosphate + NAD+ (R00189, EC 6.3.1.5). Catalysed by NAD+ synthase: DA85_04840.
Glycine => Iminoglycine. Glycine + Oxygen <=> Iminoglycine + Hydrogen peroxide (R07463, EC 1.4.3.19). Catalysed by glycine oxidase: DA85_01050.
Glycine => 5-Aminolevulinate. Succinyl-CoA + Glycine <=> 5-Aminolevulinate + CoA + CO2 (R00830, EC 2.3.1.37). Catalysed by 5-aminolevulinate synthase: DA85_01565.
Sirohydrochlorin => Siroheme. Siroheme + 2 H+ <=> Fe2+ + Sirohydrochlorin (R02864, EC 4.99.1.4). Catalysed by uroporphyrin-III C-methyltransferase / precorrin-2 dehydrogenase / sirohydrochlorin ferrochelatase: DA85_00870.
D-Glucose 1-phosphate => UDP-glucose. UTP + D-Glucose 1-phosphate <=> Diphosphate + UDP-glucose (R00289, EC 2.7.7.9). Catalysed by UTP--glucose-1-phosphate uridylyltransferase: DA85_10855.
UDP-glucose => UDP-glucuronate. UDP-glucose + H2O + 2 NAD+ <=> UDP-glucuronate + 2 NADH + 2 H+ (R00286, EC 1.1.1.22). Catalysed by UDPglucose 6-dehydrogenase: DA85_13085.
Thiamin monophosphate => Thiamine. Thiamin monophosphate + H2O <=> Thiamine + Orthophosphate (R02135, EC 3.1.3.1). Catalysed by alkaline phosphatase: DA85_05740.
Thiamine => Thiamin diphosphate. ATP + Thiamine <=> AMP + Thiamin diphosphate (R00619, EC 2.7.6.2). Catalysed by thiamine pyrophosphokinase: DA85_08435.
3-Aminopropanal => beta-Alanine. 3-Aminopropanal + NAD+ + H2O <=> beta-Alanine + NADH + H+ (R00904, EC 1.2.1.3). Catalysed by aldehyde dehydrogenase (NAD+): DA85_13700, DA85_15350.
8-Amino-7-(carboxyamino)nonanoate => Dethiobiotin. 8-Amino-7-(carboxyamino)nonanoate + ATP <=> Dethiobiotin + ADP + Orthophosphate (R12934, EC 6.3.3.3). Catalysed by dethiobiotin synthetase: DA85_12835.
Chorismate => 4-Amino-4-deoxychorismate. Chorismate + L-Glutamine <=> 4-Amino-4-deoxychorismate + L-Glutamate (R01716, EC 2.6.1.85). Catalysed by para-aminobenzoate synthetase component I: DA85_10900.
4-Amino-4-deoxychorismate => 4-Aminobenzoate. 4-Amino-4-deoxychorismate <=> 4-Aminobenzoate + Pyruvate (R05553, EC 4.1.3.38). Catalysed by 4-amino-4-deoxychorismate lyase: DA85_10895.
Phylloquinone => Phylloquinol. Phylloquinone + NADH + H+ <=> Phylloquinol + NAD+ (R03816, EC 1.6.5.2). Catalysed by NAD(P)H dehydrogenase (quinone): DA85_05005.
Heme => Heme O. Heme + H2O + trans,trans-Farnesyl diphosphate <=> Heme O + Diphosphate (R07411, EC 2.5.1.141). Catalysed by heme o synthase: DA85_02235.
Heme O => Heme A. Heme O + H2O + 2 Acceptor <=> Heme A + 2 Reduced acceptor (R07412, EC 1.17.99.9). Catalysed by heme a synthase: DA85_03735.
GTP => 7,8-Dihydroneopterin 3'-triphosphate. GTP + H2O <=> 7,8-Dihydroneopterin 3'-triphosphate + Formate (R00424, EC 3.5.4.16). Catalysed by GTP cyclohydrolase IA: DA85_05130.
7,8-Dihydroneopterin 3'-triphosphate => 6-Pyruvoyltetrahydropterin. 7,8-Dihydroneopterin 3'-triphosphate <=> 6-Pyruvoyltetrahydropterin + Triphosphate (R04286, EC 4.2.3.12). Catalysed by 6-pyruvoyltetrahydropterin/6-carboxytetrahydropterin synthase: DA85_09475.
4-Methyl-5-(2-phosphooxyethyl)thiazole + 4-Amino-5-hydroxymethyl-2-methylpyrimidine diphosphate => Thiamin monophosphate. 4-Amino-5-hydroxymethyl-2-methylpyrimidine diphosphate + 4-Methyl-5-(2-phosphooxyethyl)thiazole <=> Diphosphate + Thiamin monophosphate (R03223, EC 2.5.1.3). Catalysed by thiamine-phosphate pyrophosphorylase: DA85_01035, DA85_08220.
Menaquinone => Menaquinol. Menaquinone + H+ + NADH <=> Menaquinol + NAD+ (R02964, EC 1.6.5.2). Catalysed by NAD(P)H dehydrogenase (quinone): DA85_05005.
NAD+ => NADP+. ATP + NAD+ <=> ADP + NADP+ (R00104, EC 2.7.1.23). Catalysed by NAD+ kinase: DA85_04465.
Dihydrofolate <=> Folate. Dihydrofolate + NAD+ <=> Folate + NADH + H+ (R02235, EC 1.5.1.3). Catalysed by dihydrofolate reductase: DA85_06700.
Folate => Tetrahydrofolate. Tetrahydrofolate + 2 NAD+ <=> Folate + 2 NADH + 2 H+ (R00937, EC 1.5.1.3). Catalysed by dihydrofolate reductase: DA85_06700.
Tetrahydrofolate <=> THF-L-glutamate. ATP + Tetrahydrofolate + L-Glutamate <=> ADP + Orthophosphate + THF-L-glutamate (R00942, EC 6.3.2.17). Catalysed by dihydrofolate synthase / folylpolyglutamate synthase: DA85_10115.
Folate => Tetrahydrofolate. Tetrahydrofolate + 2 NADP+ <=> Folate + 2 NADPH + 2 H+ (R00940, EC 1.5.1.3). Catalysed by dihydrofolate reductase: DA85_06700.
Dihydrofolate <=> Folate. Dihydrofolate + NADP+ <=> Folate + NADPH + H+ (R02236, EC 1.5.1.3). Catalysed by dihydrofolate reductase: DA85_06700.
Thiamine => 5-(2-Hydroxyethyl)-4-methylthiazole + 4-Amino-5-hydroxymethyl-2-methylpyrimidine. Thiamine + H2O <=> 4-Amino-5-hydroxymethyl-2-methylpyrimidine + 5-(2-Hydroxyethyl)-4-methylthiazole + H+ (R02133, EC 3.5.99.2). Catalysed by thiaminase (transcriptional activator TenA): DA85_01025.
4-Amino-5-hydroxymethyl-2-methylpyrimidine => 4-Amino-2-methyl-5-(phosphooxymethyl)pyrimidine. ATP + 4-Amino-5-hydroxymethyl-2-methylpyrimidine <=> ADP + 4-Amino-2-methyl-5-(phosphooxymethyl)pyrimidine (R03471, EC 2.7.1.49). Catalysed by hydroxymethylpyrimidine/phosphomethylpyrimidine kinase: DA85_01055.
Enzyme N6-(dihydrolipoyl)lysine <=> Enzyme N6-(lipoyl)lysine. Enzyme N6-(dihydrolipoyl)lysine + NAD+ <=> Enzyme N6-(lipoyl)lysine + NADH + H+ (R07618, EC 1.8.1.4). Catalysed by dihydrolipoyl dehydrogenase: DA85_05390, DA85_09210, DA85_12995.
Pyridoxal <=> Pyridoxal phosphate. ATP + Pyridoxal <=> ADP + Pyridoxal phosphate (R00174, EC 2.7.1.35). Catalysed by pyridoxine kinase: DA85_08765.
L-Methionine => S-Adenosyl-L-methionine. Orthophosphate + Diphosphate + S-Adenosyl-L-methionine <=> ATP + L-Methionine + H2O (R00177, EC 2.5.1.6). Catalysed by S-adenosylmethionine synthetase: DA85_10380.
Nicotinamide => Nicotinate. Nicotinamide + H2O <=> Nicotinate + Ammonia (R01268, EC 3.5.1.19). Catalysed by nicotinamidase/pyrazinamidase: DA85_07015.
Nicotinate => Nicotinate D-ribonucleotide. Nicotinate D-ribonucleotide + Diphosphate + ADP + Orthophosphate <=> Nicotinate + 5-Phospho-alpha-D-ribose 1-diphosphate + ATP + H2O + H+ (R01724, EC 6.3.4.21). Catalysed by nicotinate phosphoribosyltransferase: DA85_00555.
Cob(I)alamin => Cobamide coenzyme. ATP + Cob(I)alamin <=> Triphosphate + Cobamide coenzyme (R01492, EC 2.5.1.17). Catalysed by cob(I)alamin adenosyltransferase: DA85_09485; cob(I)alamin adenosyltransferase: DA85_06265.
Pyridoxine <=> Pyridoxine phosphate. ATP + Pyridoxine <=> ADP + Pyridoxine phosphate (R01909, EC 2.7.1.35). Catalysed by pyridoxine kinase: DA85_08765.
L-Cysteine => [Enzyme]-S-sulfanylcysteine. [Enzyme]-cysteine + L-Cysteine <=> [Enzyme]-S-sulfanylcysteine + L-Alanine (R07460, EC 2.8.1.7). Catalysed by cysteine desulfurase: DA85_04425.
Reduced FMN => Dimethylbenzimidazole. Reduced FMN + Oxygen <=> Dimethylbenzimidazole + D-Erythrose 4-phosphate + H2O (R09083, EC 1.13.11.79). Catalysed by 5,6-dimethylbenzimidazole synthase: DA85_15545.
7,8-Dihydrobiopterin => Tetrahydrobiopterin. Tetrahydrobiopterin + NADP+ <=> 7,8-Dihydrobiopterin + NADPH + H+ (R11765, EC 1.5.1.3). Catalysed by dihydrofolate reductase: DA85_06700.
THF-polyglutamate <=> THF-polyglutamate. ATP + THF-polyglutamate(n) + L-Glutamate <=> ADP + Orthophosphate + THF-polyglutamate(n+1) (R04241, EC 6.3.2.17). Catalysed by dihydrofolate synthase / folylpolyglutamate synthase: DA85_10115.

Other genes on the map
DA85_11895: hypothetical protein [K24843]

Modules complete in this genome
Tetrahydrofolate biosynthesis, GTP => THF (M00126)
Adenine ribonucleotide biosynthesis, IMP => ADP,ATP (M00049)
Pyrimidine ribonucleotide biosynthesis, UMP => UDP/UTP,CDP/CTP (M00052)
Glutathione biosynthesis, glutamate => glutathione (M00118)
Coenzyme A biosynthesis, pantothenate => CoA (M00120)
Biotin biosynthesis, pimeloyl-ACP/CoA => biotin (M00123)
Lipoic acid biosynthesis, plants and bacteria, octanoyl-ACP => dihydrolipoyl-E2/H (M00881)
Molybdenum cofactor biosynthesis, GTP => molybdenum cofactor (M00880)
